A KEGG organism pathway
Organism: Bacillus anthracis A0248 (Prokaryotes > Bacteria > Bacilli > Bacillus)
The steps and any description are KEGG's general ones. This genome's genes are matched to them by orthology.

Genes:
- secY1 (BAA_0146): preprotein translocase, SecY subunit [K03076]
- secY2 (BAA_2798): preprotein translocase, SecY subunit [K03076]
- secE (BAA_0110): preprotein translocase, SecE subunit [K03073]
- secG (BAA_5367): preprotein translocase, SecG subunit [K03075]
- secDF (BAA_4658): protein-export membrane protein SecDF [K12257]
- yajC (BAA_4663): preprotein translocase, YajC subunit [K03210]
- spoIIIJ1 (BAA_5294): stage III sporulation protein J [K03217]
- spoIIIJ2 (BAA_5770): stage III sporulation protein J [K03217]
- secA1 (BAA_0987): preprotein translocase, SecA subunit [K03070; EC 7.4.2.8]
- secA2 (BAA_5450): preprotein translocase, SecA subunit [K03070; EC 7.4.2.8]
- ffh (BAA_4007): signal recognition particle protein [K03106; EC 3.6.5.4]
- srpB (BAA_0025): Bacterial signal recognition particle RNA [K01983]
- ftsY (BAA_4009): signal recognition particle-docking protein FtsY [K03110]
- BAA_2306: twin-arginine translocation protein, TatA/E family [K03116]
- BAA_2307: TatCD protein [K03118]
- sipT (BAA_1223): signal peptidase I [K03100; EC 3.4.21.89]
- lepB_2 (BAA_3136): signal peptidase I [K03100; EC 3.4.21.89]
- sipU (BAA_3150): Signal peptidase I U [K03100; EC 3.4.21.89]
- sipS2 (BAA_4000): signal peptidase I S [K03100; EC 3.4.21.89]
- BAA_B0077: signal peptidase I [K03100; EC 3.4.21.89]
- lspA (BAA_4058): signal peptidase II [K03101; EC 3.4.23.36]
- sipW (BAA_1358): signal peptidase I [K13280; EC 3.4.21.89]

This pathway is Protein export - Bacillus anthracis A0248.
KEGG pathway bai03060
Class: Genetic Information Processing > Folding, sorting and degradation
